One subsystem of AGORA2 Acinetobacter pittii CIP 70 29, a genome-scale metabolic model of Acinetobacter pittii CIP 70 29, version 2.01: 5 reactions and 9 genes.

- D-Glucose 1-phosphate + GTP + H+ → GDP-glucose + Diphosphate in the cytosol. GTP:alpha-D-glucose-1-phosphate guanylyltransferase, encoded by F928_RS13825 or WP_002121419.1.
- CDP-3,6-dideoxy-D-glucose ⇌ CDP-3,6-dideoxy-D-mannose in the cytosol. CDP-3,6-dideoxy-D-glucose 2-epimerase, encoded by WP_002118829.1 or F928_RS06540.
- ADP + D-Glucose 1-phosphate + H+ ⇌ ADP alpha-D-glucoside(2-) + phosphate in the cytosol. ADP:glucose-1-phosphate adenylyltransferase, encoded by WP_002117513.1.
- dTTP + D-Glucose 1-phosphate + H+ → dTDP-glucose(2-) + Diphosphate in the cytosol. Glucose-1-Phosphate Thymidylyltransferase (EC 2.7.7.24), encoded by WP_005079624.1 or F928_RS21515.
- dTDP-glucose(2-) → dTDP-4-dehydro-6-deoxy-alpha-D-glucose(2-) + H2O in the cytosol. DTDPglucose 4, 6-Dehydratase (EC 4.2.1.46), encoded by WP_005079630.1 or F928_RS21525.

Genes: F928_RS13825, WP_002121419.1, WP_002118829.1, F928_RS06540, WP_002117513.1, WP_005079624.1, F928_RS21515, WP_005079630.1, F928_RS21525

Subsystem: Nucleotide sugar metabolism